Path2Models BMID000000142073: Pyruvate metabolism
Organism: Lactococcus lactis subsp. cremoris (strain NZ9000)
25 reactions and 29 genes.
The model assigns no subsystems; reactions are grouped by the KEGG pathway of their KEGG reaction, so a group may be only a fragment of its pathway. Arrows are two-way because the pipeline did not curate directions.

- CoA + acetoacetyl-CoA(4-) <-> 2 acetyl-CoA(4-) in the intracellular. Acetyl-CoA:acetyl-CoA C-acetyltransferase (EC 2.3.1.16, 2.3.1.9), encoded by LLNZ_04785.
- dihydrolipoylprotein + acetyl-CoA(4-) <-> CoA + [Dihydrolipoyllysine-residue acetyltransferase] S-acetyldihydrolipoyllysine in the intracellular. acetyl-CoA:enzyme N6-(dihydrolipoyl)lysine S-acetyltransferase (EC 2.3.1.12), encoded by LLNZ_00355 or LLNZ_00350 or LLNZ_00360 or LLNZ_00365.
- H(+) + [Dihydrolipoyllysine-residue acetyltransferase] S-acetyldihydrolipoyllysine + Thiamine diphosphate <-> 2-Hydroxyethyl-ThPP + Enzyme N6-(lipoyl)lysine in the intracellular. R03270 (EC 1.2.4.1), encoded by LLNZ_00360 or LLNZ_00365 or LLNZ_00350 or LLNZ_00355.
- H(+) + H(+) + pyruvate + Thiamine diphosphate <-> CO(2) + 2-Hydroxyethyl-ThPP in the intracellular. pyruvate:thiamin diphosphate acetaldehydetransferase (decarboxylating) (EC 1.2.4.1, 2.2.1.6, 4.1.1.1), encoded by LLNZ_00360 or LLNZ_00365 or LLNZ_06595 or LLNZ_06600 or LLNZ_06770 or LLNZ_00350 or LLNZ_00355.
- NAD(+) + (S)-malate <-> NADH(2-) + CO(2) + pyruvate in the intracellular. (S)-malate:NAD+ oxidoreductase (decarboxylating) (EC 1.1.1.38, 1.1.1.39, 1.1.1.40, 4.1.1.3), encoded by LLNZ_08430.
- H(+) + pyruvate + dioxygen + phosphate <-> CO(2) + hydrogen peroxide + acetyl phosphate(2-) in the intracellular. Pyruvate:oxygen 2-oxidoreductase (phosphorylating) (EC 1.2.3.3), encoded by LLNZ_11985.
- CoA + acetyl phosphate(2-) <-> acetyl-CoA(4-) + phosphate in the intracellular. acetyl-CoA:phosphate acetyltransferase (EC 2.3.1.8), encoded by LLNZ_03970.
- H(+) + NADH(2-) + acetyl-CoA(4-) <-> CoA + acetaldehyde + NAD(+) in the intracellular. acetaldehyde:NAD+ oxidoreductase (CoA-acetylating) (EC 1.2.1.10), encoded by LLNZ_12570.
- H(+) + NADH(2-) + pyruvate <-> (S)-lactate + NAD(+) in the intracellular. (S)-Lactate:NAD+ oxidoreductase (EC 1.1.1.27), encoded by LLNZ_02045 or LLNZ_02460 or LLNZ_05790 or LLNZ_07365.
- 2 H(+) + pyruvate + 2 ferrocytochrome c <-> (S)-lactate + 2 ferricytochrome c in the intracellular. (S)-Lactate:ferricytochrome-c 2-oxidoreductase (EC 1.1.2.3), encoded by LLNZ_02045 or LLNZ_02460 or LLNZ_05790 or LLNZ_07365.
- pyruvate + (S)-malate <-> (S)-lactate + oxaloacetate in the intracellular. (S)-Lactate:oxaloacetate oxidoreductase (EC 1.1.99.7), encoded by LLNZ_02045 or LLNZ_02460 or LLNZ_05790 or LLNZ_07365.
- pyruvate + ATP + bicarbonate <-> H(+) + oxaloacetate + ADP + phosphate in the intracellular. Pyruvate:carbon-dioxide ligase (ADP-forming) (EC 6.4.1.1), encoded by LLNZ_03275.
- H(+) + oxaloacetate <-> CO(2) + pyruvate in the intracellular. oxaloacetate carboxy-lyase (pyruvate-forming) (EC 1.1.1.38, 1.1.1.40, 4.1.1.-, 4.1.1.3), encoded by LLNZ_03275.
- H(+) + CO(2) + reduced ferredoxin + acetyl-CoA(4-) <-> CoA + oxidized ferredoxin + pyruvate in the intracellular. pyruvate:ferredoxin 2-oxidoreductase (CoA-acetylating) (EC 1.2.7.-, 1.2.7.1), encoded by LLNZ_00350 or LLNZ_00355 or LLNZ_00360 or LLNZ_00365 or LLNZ_03250 or LLNZ_02315.
- pyruvate + ATP <-> H(+) + ADP + phosphoenolpyruvate in the intracellular. ATP:pyruvate 2-O-phosphotransferase (EC 2.7.1.40), encoded by LLNZ_05785.
- pyruvate + ribonucleoside triphosphate <-> ribonucleoside diphosphate + phosphoenolpyruvate in the intracellular. NTP:pyruvate O2-phosphotransferase (EC 2.7.1.40), encoded by LLNZ_05785.
- H2O + pyruvate + ATP <-> 2 H(+) + AMP + phosphoenolpyruvate + phosphate in the intracellular. ATP:pyruvate,water phosphotransferase (EC 2.7.9.2), encoded by LLNZ_05785.
- CoA + pyruvate <-> acetyl-CoA(4-) + formate in the intracellular. Acetyl-CoA:formate C-acetyltransferase (EC 1.97.1.4, 2.3.1.54), encoded by LLNZ_03250 or LLNZ_00350 or LLNZ_00355 or LLNZ_00360 or LLNZ_00365.
- H(+) + malonyl-CoA(5-) + ADP + phosphate <-> acetyl-CoA(4-) + ATP + bicarbonate in the intracellular. Acetyl-CoA:carbon-dioxide ligase (ADP-forming) (EC 6.4.1.2), encoded by LLNZ_09170 or LLNZ_09175 or LLNZ_09180 or LLNZ_09190.
- H(+) + NADH(2-) + Enzyme N6-(lipoyl)lysine <-> dihydrolipoylprotein + NAD(+) in the intracellular. enzyme N6-(dihydrolipoyl)lysine:NAD+ oxidoreductase (EC 1.8.1.4), encoded by LLNZ_00350 or LLNZ_00355 or LLNZ_00360 or LLNZ_00365.
- acetyl phosphate(2-) + ADP <-> acetate + ATP in the intracellular. ATP:acetate phosphotransferase (EC 2.7.2.1, 2.7.2.15), encoded by LLNZ_11825 or LLNZ_11830.
- H2O + acetyl phosphate(2-) <-> H(+) + acetate + phosphate in the intracellular. Acetyl phosphate phosphohydrolase (EC 3.6.1.7), encoded by LLNZ_02915.
- acetyl phosphate(2-) + phosphate <-> diphosphate(3-) + acetate in the intracellular. diphosphate:acetate phosphotransferase (EC 2.7.2.12), encoded by LLNZ_11825 or LLNZ_11830.
- methylglyoxal + glutathione <-> (R)-S-lactoylglutathionate(1-) in the intracellular. (R)-S-Lactoylglutathione methylglyoxal-lyase (isomerizing) (EC 4.4.1.5), encoded by LLNZ_00960.
- succinate(2-) + Ubiquinone <-> Ubiquinol + fumarate(2-) in the intracellular. Succinate:ubiquinone oxidoreductase (EC 1.3.5.1), encoded by LLNZ_07425.